Organism: Mus musculus
Category: Metabolic
Propagated by homology from PW041766

Description
A triglyceride (TG, triacylglycerol, TAG, or triacylglyceride) is an ester derived from glycerol and three fatty acids. Triglycerides are the main constituents of body fat in humans and other animals, as well as vegetable fat. They are also present in the blood to enable the bidirectional transference of adipose fat and blood glucose from the liver, and are a major component of human skin oils. (Wikipedia) De novo biosynthesis of triglycerides is also known as the phosphatidic acid pathway, and it is mainly associated with the liver and adipose tissue. All membrane-localized enzymes are coloured dark green in the image. First, dihydroxyacetone phosphate (or glycerone phosphate) from glycolysis is used by the cytosolic enzyme glycerol-3-phosphate dehydrogenase [NAD(+)] to synthesize sn-glycerol 3-phosphate. Second, the mitochondrial outer membrane enzyme glycerol-3-phosphate acyltransferase esterifies an acyl-group to the sn-1 position of sn-glycerol 3-phosphate to form 1-acyl-sn-glycerol 3-phosphate (lysophosphatidic acid or LPA). The next three steps are localized to the endoplasmic reticulum membrane. The enzyme 1-acyl-sn-glycerol-3-phosphate acyltransferase converts LPA into phosphatidic acid (1,2-diacyl-sn-glycerol 3-phosphate) by esterifying an acyl-group to the sn-2 position of the glycerol backbone. Next, magnesium-dependent phosphatidate phosphatase catalyzes the conversion of phosphatidic acid into diacylglycerol. Last, the enzyme diacylglycerol O-acyltransferase synthesizes triacylglycerol from diacylglycerol and a fatty acyl-CoA.

Reactions among these elements
1. PA(i-21:0/16:0) + Water => DG(i-21:0/16:0/0:0) + Phosphate; catalysed by Phosphatidate phosphatase (Lpin1)
2. DG(i-21:0/16:0/0:0) + Eicosanoyl-CoA => TG(i-21:0/16:0/20:0) + Coenzyme A; catalysed by Diacylglycerol O-acyltransferase
3. Dihydroxyacetone phosphate + NADH => Glycerol 3-phosphate + NAD; catalysed by Glycerol-3-phosphate dehydrogenase [NAD(+)], cytoplasmic (Gpd1)
4. Isoheneicosanoyl-CoA + Glycerol 3-phosphate => Coenzyme A + LysoPA(i-21:0/0:0); catalysed by Glycerol-3-phosphate acyltransferase (Gpam)

Proteins
Glycerol-3-phosphate dehydrogenase [NAD(+)], cytoplasmic (Gpd1, P13707)

Metabolites
Coenzyme A; DG(i-21:0/16:0/0:0); Dihydroxyacetone phosphate; Eicosanoyl-CoA; Glycerol 3-phosphate; Hydrogen Ion; Isoheneicosanoyl-CoA; LysoPA(i-21:0/0:0); NAD; NADH; PA(i-21:0/16:0); Phosphate; TG(i-21:0/16:0/20:0); Water

Pathway: De Novo Triacylglycerol Biosynthesis TG(i-21:0/16:0/20:0) (PW149836)